One subsystem of Roseibacterium-elongatum (paromita98/RECONSTRUCTION-OF-GENOME-SCALE-METABOLIC-MODEL), a genome-scale metabolic model of Roseicyclus elongatus: 43 reactions and 11 genes.

1. 2-phospho-D-glycerate hydro-lyase (phosphoenolpyruvate-forming), EC 4.2.1.11
   2-Phospho-D-glycerate <-> H2O + Phosphoenolpyruvate  (cytosol)
   Genes: NZ_CP004372_1_2459200_2457929
   KEGG R00658; MetaNetX MNXR97932

2. ATP:pyruvate 2-O-phosphotransferase, EC 2.7.1.40
   H+ + ADP + Phosphoenolpyruvate -> Pyruvate + ATP  (cytosol)
   KEGG R00200; MetaNetX MNXR103371

3. ATP:pyruvate,water phosphotransferase, EC 2.7.9.2
   H2O + Pyruvate + ATP -> Phosphate + 3 H+ + AMP + Phosphoenolpyruvate  (cytosol)
   KEGG R00199; MetaNetX MNXR103140

4. GTP:pyruvate 2-O-phosphotransferase, EC 2.7.1.40
   H+ + Phosphoenolpyruvate + GDP -> Pyruvate + GTP  (cytosol)
   KEGG R00430; MetaNetX MNXR100460

5. CTP:pyruvate 2-O-phosphotransferase, EC 2.7.1.40
   H+ + Phosphoenolpyruvate + CDP -> Pyruvate + CTP  (cytosol)
   KEGG R00572; MetaNetX MNXR103373

6. CTP:D-fructose-6-phosphate 1-phosphotransferase, EC 2.7.1.11
   CTP + D-fructose-6-phosphate -> H+ + CDP + D-fructose-1,6-bisphosphate  (cytosol)
   KEGG R00767; MetaNetX MNXR106674

7. D-Fructose-1,6-bisphosphate 1-phosphohydrolase, EC 3.1.3.11
   H2O + D-fructose-1,6-bisphosphate -> Phosphate + D-fructose-6-phosphate  (cytosol)
   Genes: NZ_CP004372_1_3528182_3529096
   KEGG R00762; MetaNetX MNXR106670

8. ATP:D-fructose-6-phosphate 1-phosphotransferase, EC 2.7.1.11
   ATP + D-fructose-6-phosphate -> H+ + ADP + D-fructose-1,6-bisphosphate  (cytosol)
   KEGG R00756; MetaNetX MNXR106666

9. D-fructose-1,6-bisphosphate D-glyceraldehyde-3-phosphate-lyase (glycerone-phosphate-forming), EC 4.1.2.13, 4.1.2.7
   D-fructose-1,6-bisphosphate <-> Glycerone-phosphate + Glyceraldehyde3-phosphate  (cytosol)
   Genes: NZ_CP004372_1_2376850_2375984
   KEGG R01068; MetaNetX MNXR99459

10. D-glyceraldehyde-3-phosphate aldose-ketose-isomerase, EC 5.3.1.1
   Glyceraldehyde3-phosphate <-> Glycerone-phosphate  (cytosol)
   Genes: NZ_CP004372_1_2517316_2516576
   KEGG R01015; MetaNetX MNXR104918

11. Sedoheptulose 1,7-bisphosphate D-glyceraldehyde-3-phosphate-lyase, EC 4.1.2.13, 4.1.2.7
   Sedoheptulose 1,7-bisphosphate <-> Glycerone-phosphate + D-Erythrose4-phosphate  (cytosol)
   Genes: NZ_CP004372_1_2376850_2375984
   KEGG R01829; MetaNetX MNXR99461

12. D-Fructose 1-phosphate D-glyceraldehyde-3-phosphate-lyase, EC 4.1.2.13, 4.1.2.7
   D-fructose-1-phosphate <-> Glycerone-phosphate + D-Glyceraldehyde  (cytosol)
   Genes: NZ_CP004372_1_2376850_2375984
   KEGG R02568; MetaNetX MNXR99460

13. beta-D-fructose-1,6-bisphosphate D-glyceraldehyde-3-phosphate-lyase (glycerone-phosphate-forming), EC 4.1.2.13, 4.1.2.7
   1,6-di-O-phosphonato-beta-D-fructofuranose <-> Glycerone-phosphate + Glyceraldehyde3-phosphate  (cytosol)
   Genes: NZ_CP004372_1_2376850_2375984

14. D-Glyceraldehyde-3-phosphate:NAD+ oxidoreductase(phosphorylating), EC 1.2.1.12
   Phosphate + NAD + Glyceraldehyde3-phosphate <-> H+ + NADH + 1,3-Bisphospho-D-glycerate  (cytosol)
   Genes: NZ_CP004372_1_2380968_2379979 or NZ_CP004372_1_2384743_2383748 or NZ_CP004372_1_3323802_3322834 or NZ_CP004372_1_562594_561608
   KEGG R01061; MetaNetX MNXR100040

15. ATP:3-phospho-D-glycerate 1-phosphotransferase, EC 2.7.2.3
   ATP + 3-Phosphoglycerate <-> ADP + 1,3-Bisphospho-D-glycerate  (cytosol)
   Genes: NZ_CP004372_1_2379830_2378658
   KEGG R01512; MetaNetX MNXR102538

16. UTP:D-fructose-6-phosphate 1-phosphotransferase, EC 2.7.1.11
   UTP + D-fructose-6-phosphate -> H+ + UDP + D-fructose-1,6-bisphosphate  (cytosol)
   KEGG R00769; MetaNetX MNXR106676

17. ITP:D-fructose-6-phosphate 1-phosphotransferase, EC 2.7.1.11
   ITP + D-fructose-6-phosphate -> H+ + IDP + D-fructose-1,6-bisphosphate  (cytosol)
   KEGG R00770; MetaNetX MNXR106677

18. ITP:pyruvate 2-O-phosphotransferase, EC 2.7.1.40
   H+ + Phosphoenolpyruvate + IDP -> Pyruvate + ITP  (cytosol)
   KEGG R00724; MetaNetX MNXR103374

19. ITP:Sedoheptulose 7-phosphate 1-phosphotransferase, EC 2.7.1.11
   ITP + Sedoheptulose7-phosphate -> H+ + IDP + Sedoheptulose 1,7-bisphosphate  (cytosol)

20. ITP:D-Tagatose 6-phosphate 1-phosphotransferase, EC 2.7.1.11
   ITP + D-Tagatose 6-phosphate -> H+ + IDP + D-Tagatose 1,6-biphosphate  (cytosol)
   KEGG R03239; MetaNetX MNXR108041

21. ITP:D-fructose-6-phosphate 1-phosphotransferase, EC 2.7.1.11
   ITP + 6-O-phosphonato-beta-D-fructofuranose -> H+ + IDP + 1,6-di-O-phosphonato-beta-D-fructofuranose  (cytosol)

22. beta-D-Fructose 1,6-bisphosphate 1-phosphohydrolase, EC 3.1.3.11
   H2O + 1,6-di-O-phosphonato-beta-D-fructofuranose -> Phosphate + 6-O-phosphonato-beta-D-fructofuranose  (cytosol)
   Genes: NZ_CP004372_1_3528182_3529096

23. CTP:D-fructose-6-phosphate 1-phosphotransferase, EC 2.7.1.11
   CTP + 6-O-phosphonato-beta-D-fructofuranose -> H+ + CDP + 1,6-di-O-phosphonato-beta-D-fructofuranose  (cytosol)

24. Fructose-bisphosphatase, EC 3.1.3.11
   H2O + 1,6-di-O-phosphonato-beta-D-fructofuranose -> Phosphate + D-fructose-6-phosphate  (cytosol)
   Genes: NZ_CP004372_1_3528182_3529096

25. D-glucose-6-phosphate aldose-ketose-isomerase, EC 5.3.1.9
   D-glucose-6-phosphate <-> D-fructose-6-phosphate  (cytosol)
   Genes: NZ_CP004372_1_2918355_2916823
   KEGG R00771; MetaNetX MNXR106678

26. beta-D-Glucose 6-phosphate ketol-isomerase, EC 5.3.1.9
   beta-D-Glucose 6-phosphate <-> D-fructose-6-phosphate  (cytosol)
   Genes: NZ_CP004372_1_2918355_2916823

27. UTP:D-fructose-6-phosphate 1-phosphotransferase, EC 2.7.1.11
   UTP + 6-O-phosphonato-beta-D-fructofuranose -> H+ + UDP + 1,6-di-O-phosphonato-beta-D-fructofuranose  (cytosol)

28. alpha-D-Glucose 6-phosphate ketol-isomerase, EC 5.3.1.9
   6-O-phosphonato-alpha-D-glucopyranose <-> 6-O-phosphonato-beta-D-fructofuranose  (cytosol)
   Genes: NZ_CP004372_1_2918355_2916823

29. ATP:D-fructose-6-phosphate 1-phosphotransferase, EC 2.7.1.11
   ATP + 6-O-phosphonato-beta-D-fructofuranose -> H+ + ADP + 1,6-di-O-phosphonato-beta-D-fructofuranose  (cytosol)

30. CTP:Sedoheptulose 7-phosphate 1-phosphotransferase, EC 2.7.1.11
   CTP + Sedoheptulose7-phosphate -> H+ + CDP + Sedoheptulose 1,7-bisphosphate  (cytosol)

31. CTP:D-Tagatose 6-phosphate 1-phosphotransferase, EC 2.7.1.11
   CTP + D-Tagatose 6-phosphate -> H+ + CDP + D-Tagatose 1,6-biphosphate  (cytosol)
   KEGG R03237; MetaNetX MNXR108039

32. UTP:pyruvate 2-O-phosphotransferase, EC 2.7.1.40
   H+ + UDP + Phosphoenolpyruvate -> Pyruvate + UTP  (cytosol)
   KEGG R00659; MetaNetX MNXR103372

33. UTP:Sedoheptulose 7-phosphate 1-phosphotransferase, EC 2.7.1.11
   UTP + Sedoheptulose7-phosphate -> H+ + UDP + Sedoheptulose 1,7-bisphosphate  (cytosol)

34. UTP:D-Tagatose 6-phosphate 1-phosphotransferase, EC 2.7.1.11
   UTP + D-Tagatose 6-phosphate -> H+ + UDP + D-Tagatose 1,6-biphosphate  (cytosol)
   KEGG R03238; MetaNetX MNXR108040

35. dATP:pyruvate 2-O-phosphotransferase, EC 2.7.1.40
   H+ + Phosphoenolpyruvate + dADP -> Pyruvate + dATP  (cytosol)
   KEGG R01138; MetaNetX MNXR97145

36. dGTP:pyruvate 2-O-phosphotransferase, EC 2.7.1.40
   H+ + Phosphoenolpyruvate + dGDP -> Pyruvate + dGTP  (cytosol)
   KEGG R01858; MetaNetX MNXR95613

37. NTP:pyruvate O2-phosphotransferase, EC 2.7.1.40
   H+ + Phosphoenolpyruvate + NDP -> Pyruvate + NTP  (cytosol)
   KEGG R02320; MetaNetX MNXR107441

38. 2,3-bisphospho-D-glycerate 2-phosphohydrolase, EC 5.4.2.11, 3.1.3.13
   H2O + DPG -> Phosphate + 2 H+ + 3-Phosphoglycerate  (cytosol)

39. 2-Phospho-D-glycerate 2,3-phosphomutase, EC 5.4.2.12
   2-Phospho-D-glycerate <-> 3-Phosphoglycerate  (cytosol)
   Genes: NZ_CP004372_1_930346_931866
   KEGG R01518; MetaNetX MNXR102547

40. ATP:Sedoheptulose 7-phosphate 1-phosphotransferase, EC 2.7.1.11
   ATP + Sedoheptulose7-phosphate -> H+ + ADP + Sedoheptulose 1,7-bisphosphate  (cytosol)
   KEGG R01843; MetaNetX MNXR102510

41. alpha-D-Glucose 6-phosphate ketol-isomerase, EC 5.3.1.9
   D-glucose-6-phosphate <-> beta-D-Glucose 6-phosphate  (cytosol)
   Genes: NZ_CP004372_1_2918355_2916823

42. ATP:D-tagatose-6-phosphate 1-phosphotransferase, EC 2.7.1.11
   ATP + D-Tagatose 6-phosphate -> H+ + ADP + D-Tagatose 1,6-biphosphate  (cytosol)
   KEGG R03236; MetaNetX MNXR102509

43. 3-Phospho-D-erythronate hydro-lyase, EC 4.2.1.11
   3-Phospho-D-erythronate <-> H2O + Phosphoenol-4-deoxy-3-tetrulosonate  (cytosol)
   Genes: NZ_CP004372_1_2459200_2457929
   KEGG R04206; MetaNetX MNXR108733

Subsystem: glycolysis I (from glucose 6-phosphate)